One subsystem of KBase model GCF_000190435.1, a genome-scale metabolic model of Sphaerochaeta globosa str. Buddy: 3 reactions and 6 genes.
The model file names no subsystems; reactions are grouped by the subsystem or pathway that their identifiers have in BiGG, VMH, KEGG or MetaCyc, so a group may be only a fragment of its pathway.

reaction | equation | compartment | EC | gene rule | PMID
Lactose galactohydrolase | H2O + LACT <=> D-Glucose + Galactose | cytosol | 3.2.1.108, 3.2.1.23 | SPIBUDDY_RS07060 and SPIBUDDY_RS02485 and SPIBUDDY_RS05050 and SPIBUDDY_RS08960 | -
Amylomaltase (maltohexaose) | Maltose + Maltohexaose <=> D-Glucose + Maltoheptaose | cytosol | 2.4.1.25 | SPIBUDDY_RS07695 and SPIBUDDY_RS03860 | -
UDP-N-acetyl-D-glucosamine pyrophosphohydrolase (periplasm) | 2 H+ + UMP + N-Acetyl-D-glucosamine1-phosphate => H2O + UDP-N-acetylglucosamine | cytosol | 3.6.1.45 | - | -

Subsystem: Alternate Carbon Metabolism